Glycine, serine, alanine, and threonine metabolism in Staphylococcus aureus A9635
Subsystem of AGORA2 Staphylococcus aureus A9635, a genome-scale metabolic model of Staphylococcus aureus A9635, version 2.01. It holds 22 reactions and 23 genes.

- L-aspartate + ATP → 4-Phospho-L-aspartate + ADP in the cytosol. aspartate kinase, irreversible, encoded by 553583.3.1177.peg or 553583.3.2354.peg.
- L-Aspartate 4-semialdehyde + NADP+ + phosphate ⇌ 4-Phospho-L-aspartate + H+ + NADPH in the cytosol. aspartate-semialdehyde dehydrogenase (EC 1.2.1.11), encoded by 553583.3.1178_2.peg. MetaNetX MNXR832.
- Choline + NAD+ → betaine aldehyde + H+ + NADH in the cytosol. choline dehydrogenase (EC 1.1.1.-, 1.1.1.1), encoded by SALG_RS13235. Rhea 33054; KEGG R08557; MetaNetX MNXR96697.
- betaine aldehyde + H2O + NAD+ → glycine betaine + 2 H+ + NADH in the cytosol. betaine-aldehyde dehydrogenase (EC 1.2.1.8), encoded by SALG_RS13230. Rhea 15308; KEGG R02565; MetaNetX MNXR96237.
- betaine aldehyde + H2O + NADP+ → glycine betaine + 2 H+ + NADPH in the cytosol. betaine-aldehyde dehydrogenase (EC 1.2.1.8), encoded by SALG_RS13230. Rhea 30070; KEGG R02566; MetaNetX MNXR96238.
- H+ + 3-hydroxypyruvate + NADH ⇌ D-glycerate + NAD+ in the cytosol. glycerate dehydrogenase (EC 1.1.1.29), encoded by SALG_RS06865 or SALG_RS15480. MetaNetX MNXR2769.
- H+ + 3-hydroxypyruvate + NADPH ⇌ D-glycerate + NADP+ in the cytosol. Glycerate dehydrogenase (NADP) (EC 1.1.1.79, 1.1.1.81), encoded by SALG_RS06865 or SALG_RS15480. MetaNetX MNXR3016.
- L-homoserine + NAD+ ⇌ L-Aspartate 4-semialdehyde + H+ + NADH in the cytosol. homoserine dehydrogenase (NADH) (EC 1.1.1.3), encoded by 553583.3.2353.peg. MetaNetX MNXR3044.
- L-homoserine + NADP+ ⇌ L-Aspartate 4-semialdehyde + H+ + NADPH in the cytosol. homoserine dehydrogenase (NADPH) (EC 1.1.1.3), encoded by 553583.3.2353.peg. MetaNetX MNXR3045.
- ATP + L-homoserine → ADP + H+ + O-phosphonato-L-homoserine(2-) in the cytosol. homoserine kinase (EC 2.7.1.39), encoded by 553583.3.2351_6.peg. Rhea 13988; KEGG R01771; MetaNetX MNXR100737.
- H2O + O-phosphonato-L-homoserine(2-) → phosphate + L-threonine in the cytosol. Threonine Synthase (EC 4.2.3.1), encoded by 553583.3.2352.peg. KEGG R01466; MetaNetX MNXR104846.
- L-threonine → Acetaldehyde + Glycine in the cytosol. Threonine aldolase, encoded by 553583.3.2365.peg.
- Glycine + H+ + Lipoylprotein → S-Aminomethyldihydrolipoylprotein + CO2 in the cytosol. glycine-cleavage complex (EC 1.4.4.2), encoded by SALG_RS09275 or SALG_RS09280. MetaNetX MNXR55549.
- S-Aminomethyldihydrolipoylprotein + 5,6,7,8-Tetrahydrofolate → Dihydrolipolprotein + 5,10-Methylenetetrahydrofolate + Ammonium in the cytosol. glycine cleavage complex (EC 2.1.2.10), encoded by SALG_RS09285 and SALG_RS10690. MetaNetX MNXR82977.
- Dihydrolipolprotein + NAD+ → H+ + Lipoylprotein + NADH in the cytosol. glycine-cleavage complex (EC 1.8.1.4), encoded by (SALG_RS10690 and unknown gene) or (SALG_RS09280 and SALG_RS09275 and SALG_RS10690). MetaNetX MNXR2572.
- L-serine + 5,6,7,8-Tetrahydrofolate ⇌ Glycine + H2O + 5,10-Methylenetetrahydrofolate in the cytosol. Glycine Hydroxymethyltransferase, Reversible (EC 2.1.2.1), encoded by 553583.3.402.peg. Rhea 15484; KEGG R00945; MetaNetX MNXR100142.
- Acetyl-CoA + Glycine → L-2-amino-3-oxobutanoic acid + CoA in the cytosol. glycine C-acetyltransferase irreversible, encoded by 553583.3.115_4.peg.
- NAD+ + L-threonine → L-2-amino-3-oxobutanoic acid + H+ + NADH in the cytosol. L-threonine dehydrogenase (EC 1.1.1.103), encoded by 553583.3.112.peg. MetaNetX MNXR69968.
- L-threonine → 2-Oxobutanoate + Ammonium in the cytosol. L-Threonine Deaminase (EC 4.3.1.19), encoded by 553583.3.315_3.peg or 553583.3.46_2.peg. KEGG R00996; MetaNetX MNXR104714.
- 3-Phospho-D-glycerate + NAD+ ⇌ 3-phosphonatooxypyruvate(3-) + H+ + NADH in the cytosol. 3-Phospho-D-glycerateNAD+ 2-oxidoreductase (EC 1.1.1.95), encoded by 553583.3.1662.peg. MetaNetX MNXR4184.
- 3-phosphonatooxypyruvate(3-) + L-glutamate → 2-Oxoglutarate + O-Phospho-L-serine in the cytosol. Phosphoserine Transaminase (EC 2.6.1.52), encoded by 553583.3.1661_3.peg. Rhea 14332; KEGG R04173; MetaNetX MNXR103225.
- H2O + O-Phospho-L-serine → phosphate + L-serine in the cytosol. Phosphoserine Phosphatase (L-Serine) (EC 3.1.3.3), encoded by 553583.3.1663_4.peg. Rhea 21211; KEGG R00582; MetaNetX MNXR103260.

Genes: 553583.3.1178_2.peg, 553583.3.1177.peg, 553583.3.2354.peg, SALG_RS13230, SALG_RS13235, SALG_RS09275, SALG_RS09280, SALG_RS09285, SALG_RS10690, 553583.3.402.peg, 553583.3.115_4.peg, SALG_RS06865, SALG_RS15480, 553583.3.2353.peg, 553583.3.2351_6.peg, 553583.3.1662.peg, 553583.3.1661_3.peg, 553583.3.1663_4.peg, 553583.3.2365.peg, 553583.3.112.peg, 553583.3.315_3.peg, 553583.3.46_2.peg, 553583.3.2352.peg